Nucleotide metabolism - Streptococcus thermophilus JIM 8232
KEGG pathway stu01232
Organism: Streptococcus thermophilus JIM 8232 (Prokaryotes > Bacteria > Bacilli > Streptococcus)
The steps and any description are KEGG's general ones. This genome's genes are matched to them by orthology.
Only part of this genome's gene assignments is listed here.
Class: Pathway map

## Deoxyribonucleotide biosynthesis, ADP/GDP/CDP/UDP => dATP/dGTP/dCTP/dUTP (module M00053, complete in this genome)
(1) ADP => dADP. dADP + Thioredoxin disulfide + H2O <=> Thioredoxin + ADP (R02017, EC 1.17.4.1). Catalysed by ribonucleoside-diphosphate reductase alpha chain: nrdE (STH8232_1495); ribonucleoside-diphosphate reductase beta chain: nrdF (STH8232_1496).
(2) dADP <=> dATP. ATP + dADP <=> ADP + dATP (R01137, EC 2.7.4.6). Catalysed by nucleoside-diphosphate kinase: ndk (STH8232_1108).
(3) New starting compound: GDP => dGDP. dGDP + Thioredoxin disulfide + H2O <=> GDP + Thioredoxin (R02019, EC 1.17.4.1). Catalysed by ribonucleoside-diphosphate reductase alpha chain: nrdE; ribonucleoside-diphosphate reductase beta chain: nrdF.
(4) dGDP <=> dGTP. ATP + dGDP <=> ADP + dGTP (R01857, EC 2.7.4.6). Catalysed by nucleoside-diphosphate kinase: ndk.
(5) New starting compound: CDP => dCDP. dCDP + Thioredoxin disulfide + H2O <=> Thioredoxin + CDP (R02024, EC 1.17.4.1). Catalysed by ribonucleoside-diphosphate reductase alpha chain: nrdE; ribonucleoside-diphosphate reductase beta chain: nrdF.
(6) dCDP <=> dCTP. ATP + dCDP <=> ADP + dCTP (R02326, EC 2.7.4.6). Catalysed by nucleoside-diphosphate kinase: ndk.
(7) New starting compound: UDP <=> dUDP. dUDP + Thioredoxin disulfide + H2O <=> Thioredoxin + UDP (R02018, EC 1.17.4.1). Catalysed by ribonucleoside-diphosphate reductase alpha chain: nrdE; ribonucleoside-diphosphate reductase beta chain: nrdF.
(8) dUDP <=> dUTP. ATP + dUDP <=> ADP + dUTP (R02331, EC 2.7.4.6). Catalysed by nucleoside-diphosphate kinase: ndk.

## Pyrimidine deoxyribonucleotide biosynthesis, UDP => dTTP (module M00938, complete in this genome)
(1) UDP <=> dUDP. Reaction R02018 (nrdE, nrdF), as in step 7 of module M00053.
(2) dUDP <=> dUTP. Reaction R02331 (ndk), as in step 8 of module M00053.
(3) dUTP => dUMP. dUTP + H2O <=> dUMP + Diphosphate (R02100, EC 3.6.1.23). Catalysed by dUTP diphosphatase: dut (STH8232_2104).
(4) dUMP => dTMP. dUMP + 5,10-Methylenetetrahydrofolate <=> Dihydrofolate + dTMP (R02101, EC 2.1.1.45). Catalysed by thymidylate synthase: thyA (STH8232_0762).
(5) dTMP => dTDP. ATP + dTMP <=> ADP + dTDP (R02094, EC 2.7.4.9). Catalysed by dTMP kinase: STH8232_0601.
(6) dTDP <=> dTTP. ATP + dTDP <=> ADP + dTTP (R02093, EC 2.7.4.6). Catalysed by nucleoside-diphosphate kinase: ndk.

## Guanine ribonucleotide biosynthesis, IMP => GDP,GTP (module M00050, complete in this genome)
(1) IMP => Xanthosine 5'-phosphate. IMP + NAD+ + H2O <=> Xanthosine 5'-phosphate + NADH + H+ (R01130, EC 1.1.1.205). Catalysed by IMP dehydrogenase: guaB (STH8232_2326).
(2) Xanthosine 5'-phosphate => GMP. ATP + Xanthosine 5'-phosphate + Ammonia <=> AMP + Diphosphate + GMP (R01230, EC 6.3.5.2). Catalysed by GMP synthase (glutamine-hydrolysing): guaA (STH8232_1089), gat (STH8232_1296). Alternatively: ATP + Xanthosine 5'-phosphate + L-Glutamine + H2O <=> AMP + Diphosphate + GMP + L-Glutamate (R01231, EC 6.3.5.2). Catalysed by GMP synthase (glutamine-hydrolysing): guaA, gat.
(3) GMP <=> GDP. ATP + GMP <=> ADP + GDP (R00332, EC 2.7.4.8). Catalysed by guanylate kinase: gmk (STH8232_1657).
(4) GDP <=> GTP. ATP + GDP <=> ADP + GTP (R00330, EC 2.7.4.6). Catalysed by nucleoside-diphosphate kinase: ndk.

## Pyrimidine ribonucleotide biosynthesis, UMP => UDP/UTP,CDP/CTP (module M00052, complete in this genome)
(1) UMP <=> UDP. ATP + UMP <=> ADP + UDP (R00158, EC 2.7.4.22). Catalysed by uridylate kinase: pyrH (STH8232_0545).
(2) UDP <=> UTP. ATP + UDP <=> ADP + UTP (R00156, EC 2.7.4.6). Catalysed by nucleoside-diphosphate kinase: ndk.
(3) UTP => CTP. ATP + UTP + Ammonia <=> ADP + Orthophosphate + CTP (R00571, EC 6.3.4.2). Catalysed by CTP synthase: pyrG (STH8232_0224). Alternatively: ATP + UTP + L-Glutamine + H2O <=> ADP + Orthophosphate + CTP + L-Glutamate (R00573, EC 6.3.4.2). Catalysed by CTP synthase: pyrG.
(4) CTP <=> CDP. ATP + CDP <=> ADP + CTP (R00570, EC 2.7.4.6). Catalysed by nucleoside-diphosphate kinase: ndk.

## Adenine ribonucleotide biosynthesis, IMP => ADP,ATP (module M00049, complete in this genome)
(1) IMP => N6-(1,2-Dicarboxyethyl)-AMP. GTP + IMP + L-Aspartate <=> GDP + Orthophosphate + N6-(1,2-Dicarboxyethyl)-AMP (R01135, EC 6.3.4.4). Catalysed by adenylosuccinate synthase: purA (STH8232_2240).
(2) N6-(1,2-Dicarboxyethyl)-AMP => AMP. N6-(1,2-Dicarboxyethyl)-AMP <=> Fumarate + AMP (R01083, EC 4.3.2.2). Catalysed by adenylosuccinate lyase: purB1 (STH8232_0064).
(3) AMP <=> ADP. ATP + AMP <=> 2 ADP (R00127, EC 2.7.4.3). Catalysed by adenylate kinase: adk (STH8232_2213).
(4) ADP <=> ATP. ATP + NDP <=> ADP + Nucleoside triphosphate (R00331, EC 2.7.4.6). Catalysed by nucleoside-diphosphate kinase: ndk.

## Adenine ribonucleotide degradation, AMP => Urate (module M00958, partly present)
(1) AMP => IMP. Reaction R00181.
(2) IMP => Inosine. IMP + H2O <=> Inosine + Orthophosphate (R01126, EC 3.1.3.5). Catalysed by 5'-nucleotidase / UDP-sugar diphosphatase: STH8232_1179.
(3) From the substrate of step 1: AMP => Adenosine. AMP + H2O <=> Adenosine + Orthophosphate (R00183, EC 3.1.3.5). Catalysed by 5'-nucleotidase / UDP-sugar diphosphatase: STH8232_1179.
(4) Adenosine => Inosine. Adenosine + H2O <=> Inosine + Ammonia (R01560, EC 3.5.4.4). Catalysed by adenosine deaminase: add (STH8232_0942).
(5) Inosine <=> Hypoxanthine. Inosine + Orthophosphate <=> Hypoxanthine + alpha-D-Ribose 1-phosphate (R01863, EC 2.4.2.1). Catalysed by purine-nucleoside phosphorylase: pnp (STH8232_1301); purine-nucleoside phosphorylase: deoD (STH8232_1295).
(6) Hypoxanthine => Xanthine. Reaction R01768 or R01769.
(7) Xanthine => Urate. Reaction R02103 or R02107.

## Guanine ribonucleotide degradation, GMP => Urate (module M00959, partly present)
(1) GMP => Guanosine. GMP + H2O <=> Guanosine + Orthophosphate (R01227, EC 3.1.3.5). Catalysed by 5'-nucleotidase / UDP-sugar diphosphatase: STH8232_1179.
(2) Guanosine <=> Guanine. Guanosine + Orthophosphate <=> Guanine + alpha-D-Ribose 1-phosphate (R02147, EC 2.4.2.1). Catalysed by purine-nucleoside phosphorylase: pnp; purine-nucleoside phosphorylase: deoD.
(3) Guanine => Xanthine. Reaction R01676.
(4) Xanthine => Urate. Reaction R02103 or R02107.

## Further reactions
  Adenine <=> AMP. AMP + Diphosphate <=> Adenine + 5-Phospho-alpha-D-ribose 1-diphosphate (R00190, EC 2.4.2.7). Catalysed by adenine phosphoribosyltransferase: apt (STH8232_1431).
  Hypoxanthine => IMP. IMP + Diphosphate <=> Hypoxanthine + 5-Phospho-alpha-D-ribose 1-diphosphate (R01132, EC 2.4.2.8). Catalysed by hypoxanthine phosphoribosyltransferase: hpt (STH8232_0012).
  dGMP => Deoxyguanosine. dGMP + H2O <=> Deoxyguanosine + Orthophosphate (R01968, EC 3.1.3.5). Catalysed by 5'-nucleotidase / UDP-sugar diphosphatase: STH8232_1179.
  Deoxyguanosine <=> Guanine. Deoxyguanosine + Orthophosphate <=> Guanine + 2-Deoxy-D-ribose 1-phosphate (R01969, EC 2.4.2.1). Catalysed by purine-nucleoside phosphorylase: pnp; purine-nucleoside phosphorylase: deoD.
  Guanine => GMP. GMP + Diphosphate <=> Guanine + 5-Phospho-alpha-D-ribose 1-diphosphate (R01229, EC 2.4.2.22, 2.4.2.8). Catalysed by hypoxanthine phosphoribosyltransferase: hpt; xanthine phosphoribosyltransferase: xpt (STH8232_1554).
  dGMP <=> dGDP. ATP + dGMP <=> ADP + dGDP (R02090, EC 2.7.4.8). Catalysed by guanylate kinase: gmk.
  Uracil => UMP. UMP + Diphosphate <=> Uracil + 5-Phospho-alpha-D-ribose 1-diphosphate (R00966, EC 2.4.2.9). Catalysed by uracil phosphoribosyltransferase: STH8232_0455; pyrimidine operon attenuation protein / uracil phosphoribosyltransferase: pyrR (STH8232_0639).
  UMP => Uridine. UMP + H2O <=> Uridine + Orthophosphate (R00963, EC 3.1.3.5, 3.1.3.-). Catalysed by 5'-nucleotidase / UDP-sugar diphosphatase: STH8232_1179; pyrimidine 5'-nucleotidase: STH8232_1529.
  Uridine => UMP. ATP + Uridine <=> ADP + UMP (R00964, EC 2.7.1.48). Catalysed by uridine kinase: STH8232_1485.
  Uridine => UMP. GTP + Uridine <=> GDP + UMP (R00968, EC 2.7.1.48). Catalysed by uridine kinase: STH8232_1485.
  Uridine <=> Uracil. Uridine + Orthophosphate <=> Uracil + alpha-D-Ribose 1-phosphate (R01876, EC 2.4.2.2). Catalysed by pyrimidine-nucleoside phosphorylase: pdp (STH8232_0999).
  CMP => Cytidine. CMP + H2O <=> Cytidine + Orthophosphate (R00511, EC 3.1.3.5, 3.1.3.-). Catalysed by 5'-nucleotidase / UDP-sugar diphosphatase: STH8232_1179; pyrimidine 5'-nucleotidase: STH8232_1529.
  Cytidine => CMP. ATP + Cytidine <=> ADP + CMP (R00513, EC 2.7.1.48). Catalysed by uridine kinase: STH8232_1485.
  CMP <=> CDP. ATP + CMP <=> ADP + CDP (R00512, EC 2.7.4.25). Catalysed by CMP/dCMP kinase: cmk (STH8232_1318).
  Cytidine => CMP. GTP + Cytidine <=> GDP + CMP (R00517, EC 2.7.1.48). Catalysed by uridine kinase: STH8232_1485.
  Cytidine => Uridine. Cytidine + H2O <=> Uridine + Ammonia (R01878, EC 3.5.4.5). Catalysed by cytidine deaminase: cdd (STH8232_1003).
  Cytidine <=> Cytosine. Cytidine + Orthophosphate <=> Cytosine + alpha-D-Ribose 1-phosphate (R02296, EC 2.4.2.2). Catalysed by pyrimidine-nucleoside phosphorylase: pdp.
  dCMP => dUMP. dCMP + H2O <=> dUMP + Ammonia (R01663, EC 3.5.4.12). Catalysed by dCMP deaminase: comEB (STH8232_2006).
  dUMP => dUDP. ATP + dUMP <=> ADP + dUDP (R02098, EC 2.7.4.9). Catalysed by dTMP kinase: STH8232_0601.
  dUMP => Deoxyuridine. dUMP + H2O <=> Deoxyuridine + Orthophosphate (R02102, EC 3.1.3.5, 3.1.3.-). Catalysed by 5'-nucleotidase / UDP-sugar diphosphatase: STH8232_1179; pyrimidine 5'-nucleotidase: STH8232_1529.
  Deoxyuridine => dUMP. ATP + Deoxyuridine <=> ADP + dUMP (R02099, EC 2.7.1.21). Catalysed by thymidine kinase: tdk (STH8232_0943).
  dCMP => Deoxycytidine. dCMP + H2O <=> Deoxycytidine + Orthophosphate (R01664, EC 3.1.3.5, 3.1.3.-). Catalysed by 5'-nucleotidase / UDP-sugar diphosphatase: STH8232_1179; pyrimidine 5'-nucleotidase: STH8232_1529.
  dCMP <=> dCDP. ATP + dCMP <=> ADP + dCDP (R01665, EC 2.7.4.25). Catalysed by CMP/dCMP kinase: cmk.
  Deoxycytidine => Deoxyuridine. Deoxycytidine + H2O <=> Deoxyuridine + Ammonia (R02485, EC 3.5.4.5). Catalysed by cytidine deaminase: cdd.
  dTMP => Thymidine. dTMP + H2O <=> Thymidine + Orthophosphate (R01569, EC 3.1.3.5, 3.1.3.-). Catalysed by 5'-nucleotidase / UDP-sugar diphosphatase: STH8232_1179; pyrimidine 5'-nucleotidase: STH8232_1529.
  Thymidine => dTMP. ATP + Thymidine <=> ADP + dTMP (R01567, EC 2.7.1.21). Catalysed by thymidine kinase: tdk.
  Thymidine <=> Thymine. Thymidine + Orthophosphate <=> Thymine + 2-Deoxy-D-ribose 1-phosphate (R01570, EC 2.4.2.2). Catalysed by pyrimidine-nucleoside phosphorylase: pdp.
  Adenosine <=> Adenine. Adenosine + Orthophosphate <=> Adenine + alpha-D-Ribose 1-phosphate (R01561, EC 2.4.2.1). Catalysed by purine-nucleoside phosphorylase: pnp; purine-nucleoside phosphorylase: deoD.
  Xanthine => Xanthosine 5'-phosphate. Xanthosine 5'-phosphate + Diphosphate <=> Xanthine + 5-Phospho-alpha-D-ribose 1-diphosphate (R02142, EC 2.4.2.22, 2.4.2.8). Catalysed by hypoxanthine phosphoribosyltransferase: hpt; xanthine phosphoribosyltransferase: xpt.
  Xanthosine 5'-phosphate => Xanthosine. Xanthosine 5'-phosphate + H2O <=> Xanthosine + Orthophosphate (R02719, EC 3.1.3.5). Catalysed by 5'-nucleotidase / UDP-sugar diphosphatase: STH8232_1179.
  Xanthosine <=> Xanthine. Xanthosine + Orthophosphate <=> Xanthine + alpha-D-Ribose 1-phosphate (R02297, EC 2.4.2.1). Catalysed by purine-nucleoside phosphorylase: pnp; purine-nucleoside phosphorylase: deoD.
  ATP => dATP. ATP + Formate <=> dATP + CO2 + H2O (R11634, EC 1.1.98.6). Catalysed by ribonucleoside-triphosphate reductase (formate): nrdD (STH8232_2268).
  GTP => dGTP. GTP + Formate <=> dGTP + CO2 + H2O (R11633, EC 1.1.98.6). Catalysed by ribonucleoside-triphosphate reductase (formate): nrdD.
  UTP => dUTP. UTP + Formate <=> dUTP + CO2 + H2O (R11635, EC 1.1.98.6). Catalysed by ribonucleoside-triphosphate reductase (formate): nrdD.
  CTP => dCTP. CTP + Formate <=> dCTP + CO2 + H2O (R11636, EC 1.1.98.6). Catalysed by ribonucleoside-triphosphate reductase (formate): nrdD.
  XTP => Xanthosine 5'-phosphate. XTP + H2O <=> Xanthosine 5'-phosphate + Diphosphate (R02720, EC 3.6.1.66). Catalysed by XTP/dITP diphosphohydrolase: STH8232_0350.
  dIDP <=> dITP. ATP + dIDP <=> ADP + dITP (R03530, EC 2.7.4.6). Catalysed by nucleoside-diphosphate kinase: ndk.
  dITP => 2'-Deoxyinosine 5'-phosphate. dITP + H2O <=> 2'-Deoxyinosine 5'-phosphate + Diphosphate (R03531, EC 3.6.1.66). Catalysed by XTP/dITP diphosphohydrolase: STH8232_0350.
  2'-Deoxyinosine 5'-phosphate => Deoxyinosine. 2'-Deoxyinosine 5'-phosphate + H2O <=> Deoxyinosine + Orthophosphate (R12958, EC 3.1.3.5). Catalysed by 5'-nucleotidase / UDP-sugar diphosphatase: STH8232_1179.
  Deoxyinosine <=> Hypoxanthine. Deoxyinosine + Orthophosphate <=> Hypoxanthine + 2-Deoxy-D-ribose 1-phosphate (R02748, EC 2.4.2.1). Catalysed by purine-nucleoside phosphorylase: pnp; purine-nucleoside phosphorylase: deoD.
  IDP <=> ITP. ATP + IDP <=> ADP + ITP (R00722, EC 2.7.4.6). Catalysed by nucleoside-diphosphate kinase: ndk.
  dAMP <=> dADP. ATP + dAMP <=> ADP + dADP (R01547, EC 2.7.4.3). Catalysed by adenylate kinase: adk.
  dAMP => Deoxyadenosine. dAMP + H2O <=> Deoxyadenosine + Orthophosphate (R02088, EC 3.1.3.5). Catalysed by 5'-nucleotidase / UDP-sugar diphosphatase: STH8232_1179.
  Deoxyadenosine => Deoxyinosine. Deoxyadenosine + H2O <=> Deoxyinosine + Ammonia (R02556, EC 3.5.4.4). Catalysed by adenosine deaminase: add.
  Deoxyadenosine <=> Adenine. Deoxyadenosine + Orthophosphate <=> Adenine + 2-Deoxy-D-ribose 1-phosphate (R02557, EC 2.4.2.1). Catalysed by purine-nucleoside phosphorylase: pnp; purine-nucleoside phosphorylase: deoD.

## Modules complete in this genome
  Adenine ribonucleotide biosynthesis, IMP => ADP,ATP (M00049)
  Guanine ribonucleotide biosynthesis, IMP => GDP,GTP (M00050)
  Pyrimidine ribonucleotide biosynthesis, UMP => UDP/UTP,CDP/CTP (M00052)
  Deoxyribonucleotide biosynthesis, ADP/GDP/CDP/UDP => dATP/dGTP/dCTP/dUTP (M00053)
  Pyrimidine deoxyribonucleotide biosynthesis, UDP => dTTP (M00938)
